A KEGG organism pathway
Organism: Chlamydia trachomatis L2/434/Bu(i) (Prokaryotes > Bacteria > Chlamydiota > Chlamydia)
Derived from the reference map by orthology, which does not show that the pathway is active here.
Only part of this genome's gene assignments is listed here.

Reaction sequence 1 (genes listed for only part of it):
(1) CO2 + D-Ribulose 1,5-bisphosphate => 3-Phospho-D-glycerate. Reaction R00024.
(2) 3-Phospho-D-glycerate => 3-Phospho-D-glyceroyl phosphate. ATP + 3-Phospho-D-glycerate <=> ADP + 3-Phospho-D-glyceroyl phosphate (R01512, EC 2.7.2.3). Catalysed by phosphoglycerate kinase: pgk (CTLINITIAL_00330).
(3) 3-Phospho-D-glyceroyl phosphate => D-Glyceraldehyde 3-phosphate. D-Glyceraldehyde 3-phosphate + Orthophosphate + NAD+ <=> 3-Phospho-D-glyceroyl phosphate + NADH + H+ (R01061, EC 1.2.1.12). Catalysed by glyceraldehyde 3-phosphate dehydrogenase (phosphorylating): CTLINITIAL_04000.
(4) D-Glyceraldehyde 3-phosphate <=> Glycerone phosphate (R01015, EC 5.3.1.1). Catalysed by triosephosphate isomerase (TIM): CTLINITIAL_03030.
(5) D-Glyceraldehyde 3-phosphate + Glycerone phosphate => D-Fructose 1,6-bisphosphate. D-Fructose 1,6-bisphosphate <=> Glycerone phosphate + D-Glyceraldehyde 3-phosphate (R01068, EC 4.1.2.13). Catalysed by fructose-bisphosphate aldolase, class I: CTLINITIAL_02450.
(6) D-Fructose 1,6-bisphosphate => D-Fructose 6-phosphate. Reaction R00762.
(7) D-Fructose 6-phosphate + D-Glyceraldehyde 3-phosphate <=> D-Erythrose 4-phosphate + D-Xylulose 5-phosphate (R01067, EC 2.2.1.1). Catalysed by transketolase: CTLINITIAL_00640.
(8) D-Erythrose 4-phosphate + Glycerone phosphate => Sedoheptulose 1,7-bisphosphate. Sedoheptulose 1,7-bisphosphate <=> Glycerone phosphate + D-Erythrose 4-phosphate (R01829, EC 4.1.2.13). Catalysed by fructose-bisphosphate aldolase, class I: CTLINITIAL_02450.
(9) From the product of step 7: D-Erythrose 4-phosphate + D-Fructose 6-phosphate => Sedoheptulose 7-phosphate + D-Glyceraldehyde 3-phosphate. Sedoheptulose 7-phosphate + D-Glyceraldehyde 3-phosphate <=> D-Erythrose 4-phosphate + D-Fructose 6-phosphate (R08575, EC 2.2.1.2). Catalysed by transaldolase: CTLINITIAL_02945.
(10) From the product of step 8: Sedoheptulose 1,7-bisphosphate => Sedoheptulose 7-phosphate. Reaction R01845.
(11) Sedoheptulose 7-phosphate + D-Glyceraldehyde 3-phosphate <=> D-Ribose 5-phosphate + D-Xylulose 5-phosphate (R01641, EC 2.2.1.1). Catalysed by transketolase: CTLINITIAL_00640.
(12) D-Ribose 5-phosphate <=> D-Ribulose 5-phosphate (R01056, EC 5.3.1.6). Catalysed by ribose 5-phosphate isomerase A: CTLINITIAL_02440.
(13) From the product of step 11: D-Xylulose 5-phosphate => D-Ribulose 5-phosphate. D-Ribulose 5-phosphate <=> D-Xylulose 5-phosphate (R01529, EC 5.1.3.1). Catalysed by ribulose-phosphate 3-epimerase: CTLINITIAL_01980.
(14) D-Ribulose 5-phosphate => D-Ribulose 1,5-bisphosphate. Reaction R01523.

Further reactions:
  Oxaloacetate => (S)-Malate. (S)-Malate + NAD+ <=> Oxaloacetate + NADH + H+ (R00342, EC 1.1.1.37). Catalysed by malate dehydrogenase: CTLINITIAL_03295.

The pathway described above: Carbon fixation in photosynthetic organisms - Chlamydia trachomatis L2/434/Bu(i)
KEGG pathway ctli00710
Class: Metabolism > Energy metabolism
